Cardiolipin Biosynthesis CL(10:0/10:0/22:0/24:0) (SMP0002866, PW003664)

Organism: Saccharomyces cerevisiae
Category: Metabolite Pathway / Metabolic

Description:
The biosynthesis of cardiolipin (CL) begins in the endoplasmic reticulum. Glycerone phosphate interacts with an NADPH resulting in the release of NADP and glycerol 3-phosphate. Glycerol 3-phosphate reacts with glycerol-3-phosphate O-acyltransferase resulting in the release of 1-acyl-sn-glycerol 3-phosphate (lysophosphatidic acid or LysoPA). The resulting compound reacts with an acyl-CoA via lysophosphatidate acyltransferase, resulting in the release of a phosphatidic acid (PA or 1,2-diacyl-sn-glycerol 3-phosphate). Phosphatidic acid is transported to the mitochondrial outer membrane. Once in, it gets transported into the mitochondrial inner membrane. The phosphatidic acid reacts with cytidine triphosphate through a phosphatidate cytidyltransferase resulting in the release of a CDP-diacylglycerol (CDP-DG). The resulting compound reacts with a glycerol 3-phosphate through a CDP-diacylglycerol-glycerol-3-phosphate 3-phosphatidyltransferase resulting in the release of cytidine monophosphate and phosphatidylglycerophosphate (PGP). PGP reacts with phosphatidylglycerophosphatase GEP4 resulting in the release of phosphatidylglycerol (PG). PG reacts with a CDP-DG through a cardiolipin synthase resulting in the release of CL and cytidine monophosphate. Cardiolipin remodelling begins with the removal of an acyl chain to form 1-monolysocardiolipin (1-MLCL) via the lipase Cld1p. This is followed by the enzyme Taz1p transferring an acyl chain from a phospholipid (e.g. phosphatidylcholine) to reform cardiolipin.

Reactions and transport:
1. Hydrogen Ion + Glycerone phosphate + NADPH => NADP + Glycerol 3-phosphate
2. (2E)-Hexadecenoyl-CoA + Glycerol 3-phosphate => Coenzyme A + 1-palmitoylglycerol 3-phosphate; catalyst: Glycerol-3-phosphate O-acyltransferase (GPT2, SCT1)
3. Palmityl-CoA + 1-palmitoylglycerol 3-phosphate => Coenzyme A + PA(10:0/10:0); catalyst: oleoyl-CoA: lysophosphatidate acyltransferase (LOA1, ALE1, TGL4, SLC1, TGL5)
4. Transport: PA(10:0/10:0) [Mitochondrial Outer Membrane] => PA(10:0/10:0) [Inner Membrane]; transporter: Ups1/Mdm35p heterodimer (UPS1, MDM35)
5. Transport: PA(10:0/10:0) [Endoplasmic Reticulum] => PA(10:0/10:0) [Mitochondrial Outer Membrane]; transporter: ERMES COMPLEX (MMM1, MDM12, MDM10, MDM34)
6. Cytidine triphosphate + Hydrogen Ion + PA(10:0/10:0) => CDP-DG(10:0/10:0) + Pyrophosphate; catalyst: Phosphatidate cytidylyltransferase (CDS1, TAM41); EC 2.7.7.41
7. CDP-DG(10:0/10:0) + Glycerol 3-phosphate => Cytidine monophosphate + PGP(10:0/10:0) + Hydrogen Ion; catalyst: CDP-diacylglycerol--glycerol-3-phosphate 3-phosphatidyltransferase (PGS1); EC 2.7.8.5
8. PGP(10:0/10:0) + Water => PG(10:0/10:0) + Phosphate; catalyst: Phosphatidylglycerophosphatase GEP4, mitochondrial (GEP4); EC 3.1.3.27
9. PG(10:0/10:0) + CDP-DG(22:0/24:0) => Cytidine monophosphate + Hydrogen Ion + CL(10:0/10:0/22:0/24:0); catalyst: Cardiolipin synthase (CMP-forming) (CRD1); EC 2.7.8.41
10. CL(10:0/10:0/22:0/24:0) => CL(10:0/10:0/22:0/24:0) (the change is not specified)
11. CL(10:0/10:0/22:0/24:0) => 1-MLCL(0:0/10:0/22:0/24:0); catalyst: lipase Cldp1 (CENPK1137D_3078)
12. 1-MLCL(0:0/10:0/22:0/24:0) => 2-MLCL(10:0/22:0/24:0/0:0)
13. 2-MLCL(10:0/22:0/24:0/0:0) => 2-MLCL(10:0/22:0/24:0/0:0) (the change is not specified)
14. 2-MLCL(10:0/22:0/24:0/0:0) => CL(10:0/10:0/22:0/24:0); catalyst: transacylase Taz1p (CENPK1137D_1833)

Proteins:
Glycerol-3-phosphate O-acyltransferase 2 (GPT2, P36148); Glycerol-3-phosphate O-acyltransferase 1 (SCT1, P32784); acyl-CoA:lyso-phospholipid acyltransferase (ALE1, Q08548); Probable 1-acyl-sn-glycerol-3-phosphate acyltransferase (SLC1, P33333); Lipase 4 (TGL4, P36165); Lysophosphatidic acid:oleoyl-CoA acyltransferase 1 (LOA1, Q06508); Lipase 5 (TGL5, Q12043); CDP-diacylglycerol--glycerol-3-phosphate 3-phosphatidyltransferase (PGS1, P25578); Phosphatidate cytidylyltransferase, mitochondrial (TAM41, P53230); Phosphatidylglycerophosphatase GEP4, mitochondrial (GEP4, P38812); Protein UPS1, mitochondrial (UPS1, Q05776); Mitochondrial distribution and morphology protein 34 (MDM34, P53083); Phosphatidate cytidylyltransferase (CDS1, P38221); Mitochondrial distribution and morphology protein 35 (MDM35, O60200); Maintenance of mitochondrial morphology protein 1 (MMM1, P41800); Mitochondrial distribution and morphology protein 10 (MDM10, P18409); Mitochondrial distribution and morphology protein 12 (MDM12, Q92328); Cardiolipin synthase (CMP-forming) (CRD1, Q07560); lipase Cldp1 (CENPK1137D_3078, N1P9W4); transacylase Taz1p (CENPK1137D_1833, N1NWI7)

Metabolites:
(2E)-Hexadecenoyl-CoA; 1-MLCL(0:0/10:0/22:0/24:0); 1-palmitoylglycerol 3-phosphate; 2-MLCL(10:0/22:0/24:0/0:0); CDP-DG(10:0/10:0); CDP-DG(22:0/24:0); CL(10:0/10:0/22:0/24:0); Coenzyme A; Cytidine monophosphate; Cytidine triphosphate; Glycerol 3-phosphate; Glycerone phosphate; Hydrogen Ion; NADP; NADPH; PA(10:0/10:0); PG(10:0/10:0); PGP(10:0/10:0); Palmityl-CoA; Phosphate; Pyrophosphate; Water

References:
PMID 8196651, PMID 7961476, PMID 15210723, PMID 7476212, PMID 8789261, PMID 9169874, PMID 11544256, PMID 8196765, PMID 24374639, PMID 7608137, PMID 1332308, PMID 8972579, PMID 8203164